# Riboflavin metabolism - Cellulophaga baltica 18
KEGG pathway cbat00740
Organism: Cellulophaga baltica 18 (Prokaryotes > Bacteria > Bacteroidota > Cellulophaga)
Derived from the reference map by orthology, which does not show that the pathway is active here.
Class: Metabolism > Metabolism of cofactors and vitamins

Riboflavin biosynthesis, plants and bacteria, GTP => riboflavin/FMN/FAD (module M00125, partly present):
1) GTP => 2,5-Diamino-6-(5-phospho-D-ribosylamino)pyrimidin-4(3H)-one. GTP + 4 H2O <=> Formate + 2,5-Diamino-6-(5-phospho-D-ribosylamino)pyrimidin-4(3H)-one + 2 Orthophosphate (R00425, EC 3.5.4.25). Catalysed by 3,4-dihydroxy 2-butanone 4-phosphate synthase / GTP cyclohydrolase II: M666_14730.
2) 2,5-Diamino-6-(5-phospho-D-ribosylamino)pyrimidin-4(3H)-one => 5-Amino-6-(5'-phosphoribosylamino)uracil. 2,5-Diamino-6-(5-phospho-D-ribosylamino)pyrimidin-4(3H)-one + H2O <=> 5-Amino-6-(5'-phosphoribosylamino)uracil + Ammonia (R03459, EC 3.5.4.26). Catalysed by diaminohydroxyphosphoribosylaminopyrimidine deaminase / 5-amino-6-(5-phosphoribosylamino)uracil reductase: M666_17750.
3) 5-Amino-6-(5'-phosphoribosylamino)uracil => 5-Amino-6-(5'-phospho-D-ribitylamino)uracil. 5-Amino-6-(5'-phospho-D-ribitylamino)uracil + NADP+ <=> 5-Amino-6-(5'-phosphoribosylamino)uracil + NADPH + H+ (R03458, EC 1.1.1.193). Catalysed by diaminohydroxyphosphoribosylaminopyrimidine deaminase / 5-amino-6-(5-phosphoribosylamino)uracil reductase: M666_17750.
4) 5-Amino-6-(5'-phospho-D-ribitylamino)uracil => 5-Amino-6-(1-D-ribitylamino)uracil. Reaction R07280. No gene is listed for this step.
5) New starting compound: D-Ribulose 5-phosphate => L-3,4-Dihydroxybutan-2-one 4-phosphate. D-Ribulose 5-phosphate <=> L-3,4-Dihydroxybutan-2-one 4-phosphate + Formate (R07281, EC 4.1.99.12). Catalysed by 3,4-dihydroxy 2-butanone 4-phosphate synthase: M666_14515; 3,4-dihydroxy 2-butanone 4-phosphate synthase / GTP cyclohydrolase II: M666_14730.
6) 5-Amino-6-(1-D-ribitylamino)uracil + L-3,4-Dihydroxybutan-2-one 4-phosphate => 6,7-Dimethyl-8-(D-ribityl)lumazine. 5-Amino-6-(1-D-ribitylamino)uracil + L-3,4-Dihydroxybutan-2-one 4-phosphate <=> 6,7-Dimethyl-8-(D-ribityl)lumazine + 2 H2O + Orthophosphate (R04457, EC 2.5.1.78). Catalysed by 6,7-dimethyl-8-ribityllumazine synthase: M666_11065.
7) 6,7-Dimethyl-8-(D-ribityl)lumazine => Riboflavin. 2 6,7-Dimethyl-8-(D-ribityl)lumazine <=> Riboflavin + 5-Amino-6-(1-D-ribitylamino)uracil (R00066, EC 2.5.1.9). Catalysed by riboflavin synthase: M666_04470.
8) Riboflavin => FMN. ATP + Riboflavin <=> ADP + FMN (R00549, EC 2.7.1.26). Catalysed by riboflavin kinase / FMN adenylyltransferase: M666_06870.
9) FMN => FAD. ATP + FMN <=> Diphosphate + FAD (R00161, EC 2.7.7.2). Catalysed by riboflavin kinase / FMN adenylyltransferase: M666_06870.
